SRR9220028.asm1 (Gibbons-Lab/2021_microbiome_course_data): Pyrimidine metabolism
Organism: an organism or community that the file does not name
7 reactions and 5 genes.
The model file names no subsystems; reactions are grouped by the subsystem or pathway that their identifiers have in BiGG, VMH, KEGG or MetaCyc, so a group may be only a fragment of its pathway.

reaction | equation | compartment | EC | gene rule | PMID
DCMP deaminase | DCMP + H2O + H+ → DUMP + Ammonium | cytosol | 3.5.4.12 | k141_32_22 | -
Pyrimidine-nucleoside phosphorylase (cytosine) | Cytosine + Alpha-D-Ribose 1-phosphate ⇌ Cytidine + Phosphate | cytosol | 2.4.2.2 | k141_39_140 | -
ITP:cytidine 5'-phosphotransferase | Cytidine + ITP → CMP + H+ + IDP | cytosol | 2.7.1.48 | k141_43_8 | -
Pyruvate kinase(5) | H+ + IDP + Phosphoenolpyruvate → ITP + Pyruvate | cytosol | 2.7.1.40 | k141_1_68 | -
Uridine kinase (ITP:Uridine) | ITP + Uridine → H+ + IDP + UMP | cytosol | 2.7.1.48 | k141_43_8 | -
RNTR3_2 | CTP + Reduced FMN → DCTP + FMN C17H19N4O9P + H2O | cytosol | - | k141_8_118 | -
RNTR4_2 | Reduced FMN + UTP → DUTP + FMN C17H19N4O9P + H2O | cytosol | - | k141_8_118 | -

Genes: k141_32_22, k141_43_8, k141_1_68, k141_39_140, k141_8_118